Organism: Bos taurus
Category: Metabolite Pathway / Metabolic
Propagated by homology from SMP0018237

Description:
A triglyceride (TG, triacylglycerol, TAG, or triacylglyceride) is an ester derived from glycerol and three fatty acids. Triglycerides are the main constituents of body fat in humans and other animals, as well as vegetable fat. They are also present in the blood to enable the bidirectional transference of adipose fat and blood glucose from the liver, and are a major component of human skin oils. (Wikipedia) De novo biosynthesis of triglycerides is also known as the phosphatidic acid pathway, and it is mainly associated with the liver and adipose tissue. All membrane-localized enzymes are coloured dark green in the image. First, dihydroxyacetone phosphate (or glycerone phosphate) from glycolysis is used by the cytosolic enzyme glycerol-3-phosphate dehydrogenase [NAD(+)] to synthesize sn-glycerol 3-phosphate. Second, the mitochondrial outer membrane enzyme glycerol-3-phosphate acyltransferase esterifies an acyl-group to the sn-1 position of sn-glycerol 3-phosphate to form 1-acyl-sn-glycerol 3-phosphate (lysophosphatidic acid or LPA). The next three steps are localized to the endoplasmic reticulum membrane. The enzyme 1-acyl-sn-glycerol-3-phosphate acyltransferase converts LPA into phosphatidic acid (1,2-diacyl-sn-glycerol 3-phosphate) by esterifying an acyl-group to the sn-2 position of the glycerol backbone. Next, magnesium-dependent phosphatidate phosphatase catalyzes the conversion of phosphatidic acid into diacylglycerol. Last, the enzyme diacylglycerol O-acyltransferase synthesizes triacylglycerol from diacylglycerol and a fatty acyl-CoA.

Reactions among these elements:
1. Dihydroxyacetone phosphate + NADH => Glycerol 3-phosphate + NAD; catalysed by Glycerol-3-phosphate dehydrogenase [NAD(+)], cytoplasmic (GPD1)
2. LysoPA(16:0/0:0) + Docosahexaenoyl-CoA => Coenzyme A + PA(16:0/22:6(4Z,7Z,10Z,13Z,16Z,19Z)); catalysed by 1-Acyl-sn-glycerol-3-phosphate acyltransferase (AGPAT1)
3. PA(16:0/22:6(4Z,7Z,10Z,13Z,16Z,19Z)) + Water => DG(16:0/22:6(4Z,7Z,10Z,13Z,16Z,19Z)/0:0) + Phosphate; catalysed by Phosphatidate phosphatase
4. DG(16:0/22:6(4Z,7Z,10Z,13Z,16Z,19Z)/0:0) + Osbondoyl-CoA => TG(16:0/22:6(4Z,7Z,10Z,13Z,16Z,19Z)/22:5(4Z,7Z,10Z,13Z,16Z)) + Coenzyme A; catalysed by Diacylglycerol O-acyltransferase

Proteins:
Glycerol-3-phosphate dehydrogenase [NAD(+)], cytoplasmic (GPD1, Q5EA88)

Metabolites:
Coenzyme A; DG(16:0/22:6(4Z,7Z,10Z,13Z,16Z,19Z)/0:0); Dihydroxyacetone phosphate; Docosahexaenoyl-CoA; Glycerol 3-phosphate; Hydrogen Ion; LysoPA(16:0/0:0); NAD; NADH; Osbondoyl-CoA; PA(16:0/22:6(4Z,7Z,10Z,13Z,16Z,19Z)); Phosphate; TG(16:0/22:6(4Z,7Z,10Z,13Z,16Z,19Z)/22:5(4Z,7Z,10Z,13Z,16Z)); Water

References:
PMID 16305752, PMID 16276094, PMID 11860120, PMID 19393038, PMID 11827942, PMID 12077321

Pathway: De Novo Triacylglycerol Biosynthesis TG(16:0/22:6(4Z,7Z,10Z,13Z,16Z,19Z)/22:5(4Z,7Z,10Z,13Z,16Z)) (SMP0152154)